KBase model GCF_000196835.1: Inorganic Ion Transport and Metabolism
Organism: Amycolatopsis mediterranei U32
11 reactions and 32 genes.
The model file names no subsystems; reactions are grouped by the subsystem or pathway that their identifiers have in BiGG, VMH, KEGG or MetaCyc, so a group may be only a fragment of its pathway.

1. nitrite transport in via proton symport, reversible
   H+ [extracellular space] + Nitrite [extracellular space] <-> H+ [cytosol] + Nitrite [cytosol]
   Genes: AMED_2338 and AMED_7277 and AMED_1123

2. Cadmium-translocating P-type ATPase, EC 3.6.3.3, 3.6.3.46, 3.A.3.-.-
   H2O [cytosol] + ATP [cytosol] + Cd2+ [cytosol] -> ADP [cytosol] + Phosphate [cytosol] + H+ [cytosol] + Cd2+ [extracellular space]
   Genes: AMED_6537 and AMED_6527 and AMED_0217 and AMED_6897 and AMED_0223 and AMED_3510 and AMED_0216

3. FMNH2-dependent monooxygenase (sulfoacetate)
   O2 + FMNH2 + Sulfoacetate -> H2O + Glyoxalate + FMN + H+ + Sulfite  (cytosol)
   Genes: AMED_5021

4. phosphate-transporting ATPase, EC 3.6.3.27, 3.A.1.7.-, 7.3.2.1
   H2O [cytosol] + ATP [cytosol] + Phosphate [extracellular space] <-> ADP [cytosol] + 2 Phosphate [cytosol] + H+ [cytosol]
   Genes: AMED_5654 and AMED_7363 and AMED_5663 and AMED_7359 and AMED_7365 and AMED_7364 and AMED_9003 and AMED_9004 and AMED_6202 and AMED_9006 and AMED_5662 and AMED_9005 and AMED_7362 and AMED_5664

5. zinc transport via ABC system, EC 3.A.1.15.-, 7.2.2.s
   H2O [cytosol] + ATP [cytosol] + Zn2+ [extracellular space] -> ADP [cytosol] + Phosphate [cytosol] + Zn2+ [cytosol] + H+ [cytosol]
   Genes: AMED_8696 and AMED_5007 and AMED_8698 and AMED_8697

6. K(+)-importing ATPase, EC 3.6.3.10, 3.6.3.12, 7.2.2.d
   H2O [cytosol] + ATP [cytosol] + K+ [extracellular space] -> ADP [cytosol] + Phosphate [cytosol] + H+ [cytosol] + K+ [cytosol]
   Genes: AMED_1894 or AMED_1893 or AMED_1895

7. FMN-dependent monooxygenase (taurine), EC 1.14.14.5
   O2 + Taurine + FMNH2 -> H2O + FMN + H+ + Sulfite + Aminoacetaldehyde  (cytosol)
   Genes: AMED_5021

8. ATP phosphohydrolase (ferric-ion-transporting), EC 3.6.3.30, 7.2.2.e
   H2O [cytosol] + ATP [cytosol] + fe3 [extracellular space] -> ADP [cytosol] + Phosphate [cytosol] + H+ [cytosol] + fe3 [cytosol]

9. Mercury (Hg+2) ABC transporter
   H2O [cytosol] + ATP [cytosol] + Hg2+ [cytosol] -> ADP [cytosol] + Phosphate [cytosol] + H+ [cytosol] + Hg2+ [extracellular space]
   Genes: AMED_6537 and AMED_6527 and AMED_0217 and AMED_6897 and AMED_0223 and AMED_3510 and AMED_0216

10. FMNH2-dependent monooxygenase (ethanesulfonate)
   O2 + FMNH2 + ethanesulfonate -> H2O + FMN + H+ + Acetaldehyde + Sulfite  (cytosol)
   Genes: AMED_5021

11. FMNH2-dependent monooxygenase, EC 1.14.14.5
   O2 + FMNH2 + Isethionate -> H2O + FMN + H+ + Sulfite + Glycolaldehyde  (cytosol)
   Genes: AMED_5021